One subsystem of AGORA2 Parabacteroides sp HGS0025, a genome-scale metabolic model of Parabacteroides sp HGS0025, version 2.01: 15 reactions and 23 genes.
Reactions are grouped by the subsystem they have in other AGORA2 strains.

1. N-Acetylglucosamine-6-Phosphate Deacetylase, EC 3.5.1.25
   N-acetyl-D-glucosamine 6-phosphate(2-) + Water -> Acetate + D-Glucosamine 6-phosphate  (cytoplasm)
   Genes: HMPREF1212_RS22575 or HMPREF1212_RS15725 or HMPREF1212_RS15730

2. Glucosamine-6-Phosphate Deaminase, EC 3.5.99.6
   D-Glucosamine 6-phosphate + Water -> D-Fructose 6-phosphate + Ammonium  (cytoplasm)
   Genes: HMPREF1212_RS15720 or HMPREF1212_RS22560 or HMPREF1212_RS01765

3. Glutamine-Fructose-6-Phosphate Transaminase, EC 2.6.1.16
   D-Fructose 6-phosphate + L-glutamine -> D-Glucosamine 6-phosphate + L-glutamate  (cytoplasm)

4. N-acetylgalactosamine-6-phosphate amidohydrolase, EC 3.5.1.25
   N-Acetyl-D-galactosamine 6-phosphate + Water -> Acetate + D-galactosamine-6-phosphate  (cytoplasm)
   Genes: HMPREF1212_RS15730 or HMPREF1212_RS15725 or HMPREF1212_RS22575

5. Hexosaminidase, EC 3.2.1.52
   N,N-diacetylchitobiose + Water <-> 2 N-acetyl-D-glucosamine  (cytoplasm)
   Genes: HMPREF1212_RS16090

6. N-Acetylglucosamine 2-Epimerase, EC 5.1.3.8
   N-acetyl-D-glucosamine <-> N-acetyl-D-mannosamine  (cytoplasm)
   Genes: HMPREF1212_RS20810

7. N-acetylneuraminate synthase, EC 2.5.1.56, 4.1.3.19
   N-acetyl-D-mannosamine + Water + Phosphoenolpyruvate -> N-acetylneuraminate + hydrogenphosphate  (cytoplasm)
   Genes: HMPREF1212_RS10505 or HMPREF1212_RS14670

8. N-Acetylneuraminate lyase, EC 4.1.3.3
   N-acetylneuraminate -> N-acetyl-D-mannosamine + Pyruvate  (cytoplasm)
   Genes: HMPREF1212_RS10380 or HMPREF1212_RS20805

9. UDP-N-acetyl-D-glucosamine 2-epimerase (Hydrolysis), EC 3.2.1.183, 5.1.3.14, 5.1.3.7
   Water + UDP-N-acetyl-alpha-D-glucosamine(2-) <-> N-acetyl-D-mannosamine + proton + UDP  (cytoplasm)
   Genes: HMPREF1212_RS05045 or HMPREF1212_RS10510 or HMPREF1212_RS14665

10. UDP-N-Acetylglucosamine Diphosphorylase, EC 2.7.7.23
   N-Acetyl-D-glucosamine 1-phosphate + proton + UTP -> Diphosphate + UDP-N-acetyl-alpha-D-glucosamine(2-)  (cytoplasm)

11. UDP-N-acetylglucosamine 2-epimerase, EC 5.1.3.14
   UDP-N-acetyl-alpha-D-glucosamine(2-) <-> UDP-N-acetyl-D-mannosamine  (cytoplasm)
   Genes: HMPREF1212_RS05045

12. beta-1,4-N-acetylmannosaminyltransferase, EC 2.4.1.187
   UDP-N-acetyl-D-mannosamine + Undecaprenyl diphospho N-acetyl-glucosamine <-> N-Acetyl-beta-D-mannosaminyl-1,4-N-acetyl-D- glucosaminyldiphosphoundecaprenol + proton + UDP  (cytoplasm)
   Genes: HMPREF1212_RS06755

13. UDP-N-acetyl-D-mannosamine oxidoreductase, EC 1.1.1.336
   Water + 2 Nicotinamide adenine dinucleotide + UDP-N-acetyl-D-mannosamine -> 3 proton + 2 Nicotinamide adenine dinucleotide - reduced + UDP-N-acetyl-D-mannosaminouronate  (cytoplasm)
   Genes: HMPREF1212_RS05085

14. UDP-N-acetylglucosamine acyltransferase, EC 2.3.1.129
   (R)-3-Hydroxytetradecanoyl-[acyl-carrier protein] + UDP-N-acetyl-alpha-D-glucosamine(2-) <-> acyl carrier protein + UDP-3-O-(3-hydroxytetradecanoyl)-N-acetylglucosamine  (cytoplasm)
   Genes: HMPREF1212_RS17240 or HMPREF1212_RS25475 or HMPREF1212_RS20215 or HMPREF1212_RS21985 or HMPREF1212_RS21955

15. UDP-N-acetylglucosamine 1-carboxyvinyltransferase (EC 2.5.1.7)
   Phosphoenolpyruvate + UDP-N-acetyl-alpha-D-glucosamine(2-) <-> hydrogenphosphate + UDP-N-acetyl-3-O-(1-carboxyvinyl)-D-glucosamine  (cytoplasm)
   Genes: HMPREF1212_RS04570

Genes: HMPREF1212_RS20810, HMPREF1212_RS10505, HMPREF1212_RS14670, HMPREF1212_RS10380, HMPREF1212_RS20805, HMPREF1212_RS22575, HMPREF1212_RS15725, HMPREF1212_RS15730, HMPREF1212_RS16090, HMPREF1212_RS15720, HMPREF1212_RS22560, HMPREF1212_RS01765, HMPREF1212_RS06755, HMPREF1212_RS05085, HMPREF1212_RS05045, HMPREF1212_RS10510, HMPREF1212_RS14665, HMPREF1212_RS17240, HMPREF1212_RS25475, HMPREF1212_RS20215, HMPREF1212_RS21985, HMPREF1212_RS21955, HMPREF1212_RS04570

Subsystem: Aminosugar metabolism